Purine and Pyrimidine Biosynthesis in an organism or community that the file does not name
Subsystem of SRR9206081.asm1 (Gibbons-Lab/2021_microbiome_course_data), a genome-scale metabolic model of an organism or community that the file does not name. It holds 28 reactions and 30 genes.
The model file names no subsystems; reactions are grouped by the subsystem or pathway that their identifiers have in BiGG, VMH, KEGG or MetaCyc, so a group may be only a fragment of its pathway.

1. Adenylosuccinate synthase (ADSS), EC 6.3.4.4
   L-Aspartate + GTP + IMP -> N6-(1,2-Dicarboxyethyl)-AMP + GDP + 2 H+ + Phosphate  (cytosol)
   Genes: k141_109_185
   Rhea 15753, 15754; KEGG R01135; MetaNetX MNXR95495

2. Adenylsuccinate lyase (ADSL1r), EC 4.3.2.2
   N6-(1,2-Dicarboxyethyl)-AMP <-> AMP + Fumarate  (cytosol)
   Genes: k141_44_114
   Rhea 16853, 16854; KEGG R01083; MetaNetX MNXR95493

3. Adenylosuccinate lyase (ADSL2r), EC 4.3.2.2
   (S)-2-[5-Amino-1-(5-phospho-D-ribosyl)imidazole-4-carboxamido]succinate <-> 5-Amino-1-(5-Phospho-D-ribosyl)imidazole-4-carboxamide + Fumarate  (cytosol)
   Genes: k141_44_114
   Rhea 23920, 23921; KEGG R04559; MetaNetX MNXR108966

4. Phosphoribosylaminoimidazolecarboxamide formyltransferase (AICART), EC 2.1.2.3
   10-Formyltetrahydrofolate + 5-Amino-1-(5-Phospho-D-ribosyl)imidazole-4-carboxamide <-> 5-Formamido-1-(5-phospho-D-ribosyl)imidazole-4-carboxamide + 5,6,7,8-Tetrahydrofolate  (cytosol)
   Genes: k141_116_16 or k141_19_20
   Rhea 22192, 22193; KEGG R04560; MetaNetX MNXR95639

5. IMP cyclohydrolase (IMPC), EC 2.1.2.3, 3.5.4.10
   H2O + IMP <-> 5-Formamido-1-(5-phospho-D-ribosyl)imidazole-4-carboxamide  (cytosol)
   Genes: k141_116_16 or k141_19_20
   Rhea 18445, 18446; KEGG R01127; MetaNetX MNXR100783

6. Phosphoribosylglycinamide formyltransferase (GARFT), EC 2.1.2.2
   10-Formyltetrahydrofolate + N1-(5-Phospho-D-ribosyl)glycinamide <-> N2-Formyl-N1-(5-phospho-D-ribosyl)glycinamide + H+ + 5,6,7,8-Tetrahydrofolate  (cytosol)
   Genes: k141_142_58 or k141_42_63 or k141_45_5 or k141_57_130
   Rhea 15053, 15054; KEGG R04325; MetaNetX MNXR99623

7. Phosphoribosylformylglycinamidine synthase (PRFGS), EC 6.3.5.3
   ATP + N2-Formyl-N1-(5-phospho-D-ribosyl)glycinamide + L-Glutamine + H2O -> ADP + 2-(Formamido)-N1-(5-phospho-D-ribosyl)acetamidine + L-Glutamate + 2 H+ + Phosphate  (cytosol)
   Genes: k141_124_13
   Rhea 17129, 17130; MetaNetX MNXR138721

8. Phosphoribosylaminoimidazole synthase (PRAIS), EC 6.3.3.1
   ATP + 2-(Formamido)-N1-(5-phospho-D-ribosyl)acetamidine -> ADP + 5-amino-1-(5-phospho-D-ribosyl)imidazole + H+ + Phosphate  (cytosol)
   Genes: k141_45_5
   Rhea 23032, 23033; MetaNetX MNXR138720

9. Phosphoribosylaminoimidazole carboxylase (AIRC2), EC 6.3.4.18
   5-amino-1-(5-phospho-D-ribosyl)imidazole + ATP + Bicarbonate -> 5-phosphoribosyl-5-carboxyaminoimidazole + ADP + H+ + Phosphate  (cytosol)
   Genes: k141_23_3 or k141_42_63
   Rhea 19317, 19318; MetaNetX MNXR95644

10. Phosphoribosylaminoimidazole carboxylase (mutase rxn) (AIRC3), EC 5.4.99.18
   5-amino-1-(5-phospho-D-ribosyl)imidazole-4-carboxylate <-> 5-phosphoribosyl-5-carboxyaminoimidazole  (cytosol)
   Genes: k141_23_3
   Rhea 13193, 13194; KEGG R07405; MetaNetX MNXR95645

11. Fumarate dependent DHORD (DHORDfum), EC 1.3.98.1
   (S)-Dihydroorotate + Fumarate -> Orotate + Succinate  (cytosol)
   Genes: k141_110_124 or k141_110_28 or k141_76_26
   Rhea 30059, 30060; KEGG R01867; MetaNetX MNXR97425

12. Orotate phosphoribosyltransferase (ORPT), EC 2.4.2.10
   Orotidine 5'-phosphate + Diphosphate <-> Orotate + 5-Phospho-alpha-D-ribose 1-diphosphate  (cytosol)
   Genes: k141_120_21
   Rhea 10380, 10381; KEGG R01870; MetaNetX MNXR102231

13. Glutamine phosphoribosyldiphosphate amidotransferase (GLUPRT), EC 2.4.2.14
   L-Glutamine + H2O + 5-Phospho-alpha-D-ribose 1-diphosphate -> L-Glutamate + Diphosphate + 5-Phospho-beta-D-ribosylamine  (cytosol)
   Genes: k141_136_4 or k141_64_19
   Rhea 14905, 14906; KEGG R01072; MetaNetX MNXR100287

14. Phosphoribosylglycinamide synthase (PRAGSr), EC 6.3.4.13
   ATP + Glycine + 5-Phospho-beta-D-ribosylamine <-> ADP + N1-(5-Phospho-D-ribosyl)glycinamide + H+ + Phosphate  (cytosol)
   Genes: k141_45_5
   KEGG R04144; MetaNetX MNXR103139

15. GAR transformylase-T (GART), EC 2.1.2.-
   ATP + Formate + N1-(5-Phospho-D-ribosyl)glycinamide -> ADP + N2-Formyl-N1-(5-phospho-D-ribosyl)glycinamide + H+ + Phosphate  (cytosol)
   Genes: k141_142_58 or k141_42_63
   Rhea 24829, 24830; KEGG R06974; MetaNetX MNXR100042

16. Aspartate carbamoyltransferase (ASPCT), EC 2.1.3.2
   L-Aspartate + Carbamoyl phosphate -> N-Carbamoyl-L-aspartate + H+ + Phosphate  (cytosol)
   Genes: k141_42_101 or k141_64_21
   Rhea 20013, 20014; KEGG R01397; MetaNetX MNXR96080

17. Dihydroorotase (DHORTS), EC 3.5.2.3
   (S)-Dihydroorotate + H2O <-> N-Carbamoyl-L-aspartate + H+  (cytosol)
   Genes: k141_131_30 or k141_42_34 or k141_64_21
   Rhea 24296, 24297; KEGG R01993; MetaNetX MNXR97428

18. CTP synthase (glutamine) (CTPS2), EC 6.3.4.2
   ATP + L-Glutamine + H2O + UTP -> ADP + CTP + L-Glutamate + 2 H+ + Phosphate  (cytosol)
   Genes: k141_64_63
   Rhea 26426, 26427; KEGG R00573; MetaNetX MNXR96945

19. Dihydoorotic acid dehydrogenase (quinone8) (DHORD2)
   (S)-Dihydroorotate + Ubiquinone-8 -> Orotate + Ubiquinol-8  (cytosol)
   Genes: k141_110_28 or (k141_110_124 and k141_110_125) or (k141_110_125 and k141_76_26)
   Rhea 28687, 28688; MetaNetX MNXR97418

20. Dihydroorotic acid (menaquinone-8) (DHORD5)
   (S)-Dihydroorotate + Menaquinone 8 -> Menaquinol 8 + Orotate  (cytosol)
   Genes: k141_110_28 or (k141_110_124 and k141_110_125)
   Rhea 29199, 29200; MetaNetX MNXR97421

21. Dihydoorotic acid dehydrogenase  irreversible (DHORDi), EC 1.3.99.11
   (S)-Dihydroorotate + O2 -> Hydrogen peroxide + Orotate  (cytosol)
   Genes: k141_110_124 or k141_110_28 or k141_76_26 or (k141_110_124 and k141_110_125)
   Rhea 15441, 15442; MetaNetX MNXR97426

22. IMP dehydrogenase (IMPD), EC 1.1.1.205
   H2O + IMP + NAD+ -> H+ + NADH + Xanthosine 5'-phosphate  (cytosol)
   Genes: k141_62_14
   Rhea 11708, 11709; KEGG R01130; MetaNetX MNXR100830

23. GMP synthase (GMPS), EC 6.3.5.2
   ATP + Ammonium + Xanthosine 5'-phosphate -> AMP + GMP + 2 H+ + Diphosphate  (cytosol)
   Genes: k141_20_72 or k141_60_7
   Rhea 18301, 18302; KEGG R01230; MetaNetX MNXR100383

24. Guanylate kinase  GMPdATP (GK2), EC 2.7.4.8
   DATP + GMP <-> DADP + GDP  (cytosol)
   Genes: k141_133_125
   MetaNetX MNXR100145

25. GMP synthase (GMPS2), EC 6.3.5.2
   ATP + L-Glutamine + H2O + Xanthosine 5'-phosphate -> AMP + L-Glutamate + GMP + 2 H+ + Diphosphate  (cytosol)
   Genes: k141_20_72 or k141_60_7
   Rhea 11680, 11681; KEGG R01231; MetaNetX MNXR100384

26. Orotidine-5'-phosphate decarboxylase (OMPDC), EC 4.1.1.23
   H+ + Orotidine 5'-phosphate -> CO2 + UMP  (cytosol)
   Rhea 11596, 11597; KEGG R00965; MetaNetX MNXR102190

27. Phosphoribosylaminoimidazolesuccinocarboxamide synthase (PRASCSi), EC 6.3.2.6
   5-amino-1-(5-phospho-D-ribosyl)imidazole-4-carboxylate + L-Aspartate + ATP -> (S)-2-[5-Amino-1-(5-phospho-D-ribosyl)imidazole-4-carboxamido]succinate + ADP + H+ + Phosphate  (cytosol)
   Genes: k141_20_121
   Rhea 22628, 22629; KEGG R04591; MetaNetX MNXR108987

28. YUMP synthetase (YUMPS)
   Alpha-D-Ribose 5-phosphate + Uracil <-> H2O + Pseudouridine 5 phosphate  (cytosol)
   Genes: k141_45_46 or (k141_120_40 and k141_44_113)
   MetaNetX MNXR103310